Phosphatidylinositol phosphate metabolism in Homo sapiens
Subsystem of 121114_Recon2betaRecon (opencobra/cobratoolbox), a genome-scale metabolic model of Homo sapiens. It holds 63 reactions and 43 genes.

1. GlcN-acylPI mannosyltransferase, endoplasmic reticulum
   0.1 Dolichyl phosphate D-mannose, human liver homolog + glucosaminyl-acylphosphatidylinositol -> 0.1 dolichyl phosphate(2-) + H+ + mannosyl-glucosaminyl-acylphosphatidylinositiol (H2)  (endoplasmic reticulum)
   Genes: (PIGM) and (PIGX)
   Evidence: PMID 11226175, 15635094

2. H2 phosphoethanolaminyl transferase, endoplasmic reticulum
   mannosyl-glucosaminyl-acylphosphatidylinositiol (H2) + phosphatidylethanolamine -> diglyceride + phosphoethanolaminyl-mannosyl-glucosylaminyl-acylphosphatidylinositol (H5)  (endoplasmic reticulum)
   Genes: (PIGN) or (PIGN)
   Evidence: PMID 10574991

3. H5 mannosyltransferase, endoplasmic reticulum
   0.1 Dolichyl phosphate D-mannose, human liver homolog + phosphoethanolaminyl-mannosyl-glucosylaminyl-acylphosphatidylinositol (H5) -> (mannosyl),(phosphoethanolaminyl)-mannosyl-glucosylaminyl-acylphosphatidylinositol (B) + 0.1 dolichyl phosphate(2-) + H+  (endoplasmic reticulum)
   Genes: PIGV
   Evidence: PMID 15623507

4. B mannosyltransferase, endoplasmic reticulum
   0.1 Dolichyl phosphate D-mannose, human liver homolog + (mannosyl),(phosphoethanolaminyl)-mannosyl-glucosylaminyl-acylphosphatidylinositol (B) -> 0.1 dolichyl phosphate(2-) + H+ + (dimannosyl),(phosphoethanolaminyl)-mannosyl-glucosylaminyl-acylphosphatidylinositol (H6)  (endoplasmic reticulum)
   Genes: PIGB
   Evidence: PMID 8861954

5. H6 phosphoethanolaminyl transferase, endoplasmic reticulum
   (dimannosyl),(phosphoethanolaminyl)-mannosyl-glucosylaminyl-acylphosphatidylinositol (H6) + phosphatidylethanolamine -> diglyceride + (phosphoethanolaminyl-dimannosyl),(phosphoethanolaminyl)-mannosyl-glucosaminyl-acylphosphatidylinositol (H7)  (endoplasmic reticulum)
   Genes: (PIGO) and (PIGF) or (PIGO) and (PIGF) or (PIGF) and (PIGO) or (PIGO) and (PIGF)
   Evidence: PMID 10781593, 8463218

6. H7 phosphoethanolaminyl transferase, endoplasmic reticulum
   phosphatidylethanolamine + (phosphoethanolaminyl-dimannosyl),(phosphoethanolaminyl)-mannosyl-glucosaminyl-acylphosphatidylinositol (H7) -> diglyceride + {[PE-Man-],[PE-]Man},{PE-}Man-GlcN-acylPI  (endoplasmic reticulum)
   Genes: (PIGF) and (PIGG) or (PIGF) and (PIGG)
   Evidence: PMID 15632136

7. H8 mannosyltransferase, endoplasmic reticulum
   0.1 Dolichyl phosphate D-mannose, human liver homolog + {[PE-Man-],[PE-]Man},{PE-}Man-GlcN-acylPI -> 0.1 dolichyl phosphate(2-) + H+ + mannosyl-3-(phosphoethanolaminyl-mannosyl)-glucosaminyl-acylphosphatidylinositol (M4A)  (endoplasmic reticulum)
   Genes: PIGZ
   Evidence: PMID 15208306

8. H8 mannosyltransferase, endoplasmic reticulum
   0.1 Dolichyl phosphate D-mannose, human liver homolog + {[PE-Man-],[PE-]Man},{PE-}Man-GlcN-acylPI -> 0.1 dolichyl phosphate(2-) + H+ + 10fthf5glu  (endoplasmic reticulum)
   Genes: PIGZ
   Evidence: PMID 15208306

9. H8 transamidase, endoplasmic reticulum
   {[PE-Man-],[PE-]Man},{PE-}Man-GlcN-acylPI + glycophosphatidylinositol (GPI)-anchored protein precursor -> glycophosphatidylinositol (GPI) signal sequence (C-terminal peptide) + {[(Prot-PE-Man),(PE)-Man],[PE]}-Man-GlcN-acylPI  (endoplasmic reticulum)
   Genes: (PIGK) and (GPAA1) and (PIGU) and (PIGS) and (PIGT)
   Evidence: PMID 10727241, 11483512, 12802054, 15632136, 9356492, 9468317
   Note: EC 2.6.-.- NCD

10. glycophosphatidylinositol (GPI) deacylase, endoplasmic reticulum
   H2O + {[(Prot-PE-Man),(PE)-Man],[PE]}-Man-GlcN-acylPI -> H+ + deacylated-glycophosphatidylinositol (GPI)-anchored protein + Hexadecanoate (n-C16:0)  (endoplasmic reticulum)
   Genes: PGAP1
   Evidence: PMID 14734546

11. H7 mannosyltransferase, endoplasmic reticulum
   0.1 Dolichyl phosphate D-mannose, human liver homolog + (phosphoethanolaminyl-dimannosyl),(phosphoethanolaminyl)-mannosyl-glucosaminyl-acylphosphatidylinositol (H7) -> 0.1 dolichyl phosphate(2-) + H+ + ({[(mannosyl),(phosphoethanolaminyl)]-dimannosyl},{phosphoethanolaminyl})-mannosyl-glucosaminyl-acylphosphatidylinositol (M4B)  (endoplasmic reticulum)
   Genes: PIGZ
   Evidence: PMID 15208306

12. M4B phosphoethanolaminyl transferase, endoplasmic reticulum
   phosphatidylethanolamine + ({[(mannosyl),(phosphoethanolaminyl)]-dimannosyl},{phosphoethanolaminyl})-mannosyl-glucosaminyl-acylphosphatidylinositol (M4B) -> diglyceride + mannosyl-3-(phosphoethanolaminyl-mannosyl)-glucosaminyl-acylphosphatidylinositol (M4A))  (endoplasmic reticulum)
   Genes: (PIGF) and (PIGG) or (PIGF) and (PIGG)
   Evidence: PMID 15208306, 15632136

13. M4A transamidase, endoplasmic reticulum
   glycophosphatidylinositol (GPI)-anchored protein precursor + mannosyl-3-(phosphoethanolaminyl-mannosyl)-glucosaminyl-acylphosphatidylinositol (M4A)) -> glycophosphatidylinositol (GPI) signal sequence (C-terminal peptide) + mannosyl-3-(phosphoethanolaminyl-mannosyl)-glucosaminyl-acylphosphatidylinositol-Protein (M4A)  (endoplasmic reticulum)
   Genes: (PIGK) and (GPAA1) and (PIGU) and (PIGS)
   Evidence: PMID 10727241, 11483512, 12802054, 15208306, 9356492, 9468317
   Note: EC 2.6.-.- NCD

14. M4B transamidase, endoplasmic reticulum
   ({[(mannosyl),(phosphoethanolaminyl)]-dimannosyl},{phosphoethanolaminyl})-mannosyl-glucosaminyl-acylphosphatidylinositol (M4B) + glycophosphatidylinositol (GPI)-anchored protein precursor -> glycophosphatidylinositol (GPI) signal sequence (C-terminal peptide) + ({[(mannosyl),(phosphoethanolaminyl)]-dimannosyl},{phosphoethanolaminyl})-mannosyl-glucosaminyl-acylphosphatidylinositol-Protein (M4B)  (endoplasmic reticulum)
   Genes: (PIGK) and (PIGU) and (GPAA1) and (PIGS) and (PIGT)
   Evidence: PMID 10727241, 11483512, 12802054, 15208306, 9356492, 9468317
   Note: EC 2.6.-.- NCD

15. H7 mannosyltransferase, endoplasmic reticulum
   0.1 Dolichyl phosphate D-mannose, human uterine homolog + (phosphoethanolaminyl-dimannosyl),(phosphoethanolaminyl)-mannosyl-glucosaminyl-acylphosphatidylinositol (H7) -> H+ + 0.1 dolichyl phosphate(2-) + ({[(mannosyl),(phosphoethanolaminyl)]-dimannosyl},{phosphoethanolaminyl})-mannosyl-glucosaminyl-acylphosphatidylinositol (M4B)  (endoplasmic reticulum)
   Genes: PIGZ
   Evidence: PMID 15208306

16. H7' transamidase, endoplasmic reticulum
   (phosphoethanolaminyl-dimannosyl),(phosphoethanolaminyl)-mannosyl-glucosaminyl-acylphosphatidylinositol (H7) + glycophosphatidylinositol (GPI)-anchored protein precursor -> glycophosphatidylinositol (GPI) signal sequence (C-terminal peptide) + (phosphoethanolaminyl-dimannosyl),(phosphoethanolaminyl)-mannosyl-glucosaminyl-acylphosphatidylinositol  (endoplasmic reticulum)
   Evidence: PMID 10727241, 11483512, 12802054, 15632136, 9356492, 9468317
   Note: EC 2.6.-.- NCD

17. glycophosphatidylinositol (GPI) deacylase, endoplasmic reticulum
   H2O + (phosphoethanolaminyl-dimannosyl),(phosphoethanolaminyl)-mannosyl-glucosaminyl-acylphosphatidylinositol -> H+ + deacylated-(phosphoethanolaminyl-dimannosyl),(phosphoethanolaminyl)-mannosyl-glucosaminyl-acylphosphatidylinositol + Hexadecanoate (n-C16:0)  (endoplasmic reticulum)
   Genes: PGAP1
   Evidence: PMID 14734546

18. H6 mannosyltransferase, endoplasmic reticulum
   0.1 Dolichyl phosphate D-mannose, human liver homolog + (dimannosyl),(phosphoethanolaminyl)-mannosyl-glucosylaminyl-acylphosphatidylinositol (H6) -> 0.1 dolichyl phosphate(2-) + H+ + (trimannosyl),(phosphoethanolaminyl)-mannosyl-glucosaminyl-acylphosphatidylinositol (M4C)  (endoplasmic reticulum)
   Genes: PIGZ
   Evidence: PMID 15208306

19. M4C phosphoethanolaminyl transferase, endoplasmic reticulum
   phosphatidylethanolamine + (trimannosyl),(phosphoethanolaminyl)-mannosyl-glucosaminyl-acylphosphatidylinositol (M4C) -> diglyceride + ({[(mannosyl),(phosphoethanolaminyl)]-dimannosyl},{phosphoethanolaminyl})-mannosyl-glucosaminyl-acylphosphatidylinositol (M4B)  (endoplasmic reticulum)
   Genes: (PIGO) and (PIGF) or (PIGF) and (PIGO) or (PIGO) and (PIGF) or (PIGO) and (PIGF)
   Evidence: PMID 15208306, 15632136

20. H6 mannosyltransferase, endoplasmic reticulum
   (dimannosyl),(phosphoethanolaminyl)-mannosyl-glucosylaminyl-acylphosphatidylinositol (H6) + 0.1 Dolichyl phosphate D-mannose, human uterine homolog -> H+ + 0.1 dolichyl phosphate(2-) + (trimannosyl),(phosphoethanolaminyl)-mannosyl-glucosaminyl-acylphosphatidylinositol (M4C)  (endoplasmic reticulum)
   Genes: PIGZ
   Evidence: PMID 15208306

21. B mannosyltransferase, endoplasmic reticulum
   (mannosyl),(phosphoethanolaminyl)-mannosyl-glucosylaminyl-acylphosphatidylinositol (B) + 0.1 Dolichyl phosphate D-mannose, human uterine homolog -> H+ + (dimannosyl),(phosphoethanolaminyl)-mannosyl-glucosylaminyl-acylphosphatidylinositol (H6) + 0.1 dolichyl phosphate(2-)  (endoplasmic reticulum)
   Genes: PIGB
   Evidence: PMID 8861954

22. H5 mannosyltransferase, endoplasmic reticulum
   0.1 Dolichyl phosphate D-mannose, human uterine homolog + phosphoethanolaminyl-mannosyl-glucosylaminyl-acylphosphatidylinositol (H5) -> (mannosyl),(phosphoethanolaminyl)-mannosyl-glucosylaminyl-acylphosphatidylinositol (B) + H+ + 0.1 dolichyl phosphate(2-)  (endoplasmic reticulum)
   Genes: PIGV
   Evidence: PMID 15623507

23. H2 mannosyltransferase, endoplasmic reticulum
   0.1 Dolichyl phosphate D-mannose, human liver homolog + mannosyl-glucosaminyl-acylphosphatidylinositiol (H2) -> 0.1 dolichyl phosphate(2-) + H+ + dimannosyl-glucosaminyl-acylphosphatidylinositol (H3)  (endoplasmic reticulum)
   Genes: PIGV
   Evidence: PMID 15623507

24. H3 phosphoethanolaminyl transferase, endoplasmic reticulum
   phosphatidylethanolamine + dimannosyl-glucosaminyl-acylphosphatidylinositol (H3) -> (mannosyl),(phosphoethanolaminyl)-mannosyl-glucosylaminyl-acylphosphatidylinositol (B) + diglyceride  (endoplasmic reticulum)
   Genes: (PIGN) or (PIGN)
   Evidence: PMID 10574991

25. H3 mannosyltransferase, endoplasmic reticulum
   0.1 Dolichyl phosphate D-mannose, human liver homolog + dimannosyl-glucosaminyl-acylphosphatidylinositol (H3) -> 0.1 dolichyl phosphate(2-) + H+ + trimannosyl-glucosaminyl-acylphosphatidylinositol (H4)  (endoplasmic reticulum)
   Genes: PIGB
   Evidence: PMID 8861954

26. H4 phosphoethanolaminyl transferase, endoplasmic reticulum
   phosphatidylethanolamine + trimannosyl-glucosaminyl-acylphosphatidylinositol (H4) -> diglyceride + phosphoethanolaminyl-trimannosyl-glucosaminyl-acylphosphatidylinositol (H6')  (endoplasmic reticulum)
   Genes: (PIGO) and (PIGF) or (PIGO) and (PIGF) or (PIGF) and (PIGO) or (PIGO) and (PIGF)
   Evidence: PMID 10781593, 8463218

27. H6' phosphoethanolaminyl transferase, endoplasmic reticulum
   phosphatidylethanolamine + phosphoethanolaminyl-trimannosyl-glucosaminyl-acylphosphatidylinositol (H6') -> diglyceride + (phosphoethanolaminyl-mannosyl),(phosphoethanolaminyl)-dimannosyl-glucosaminyl-acylphosphatidylinositol (H7')  (endoplasmic reticulum)
   Evidence: PMID 15632136

28. H7' phosphoethanolaminyl transferase, endoplasmic reticulum
   phosphatidylethanolamine + (phosphoethanolaminyl-mannosyl),(phosphoethanolaminyl)-dimannosyl-glucosaminyl-acylphosphatidylinositol (H7') -> diglyceride + {[PE-Man-],[PE-]Man},{PE-}Man-GlcN-acylPI  (endoplasmic reticulum)
   Evidence: PMID 10574991

29. H6' phosphoethanolaminyl transferase, endoplasmic reticulum
   phosphatidylethanolamine + phosphoethanolaminyl-trimannosyl-glucosaminyl-acylphosphatidylinositol (H6') -> diglyceride + (phosphoethanolaminyl-dimannosyl),(phosphoethanolaminyl)-mannosyl-glucosaminyl-acylphosphatidylinositol (H7)  (endoplasmic reticulum)
   Evidence: PMID 10574991

30. H4 phosphoethanolaminyl transferase, endoplasmic reticulum
   phosphatidylethanolamine + trimannosyl-glucosaminyl-acylphosphatidylinositol (H4) -> (dimannosyl),(phosphoethanolaminyl)-mannosyl-glucosylaminyl-acylphosphatidylinositol (H6) + diglyceride  (endoplasmic reticulum)
   Genes: (PIGN) or (PIGN)
   Evidence: PMID 10574991

31. H3 mannosyltransferase, endoplasmic reticulum
   0.1 Dolichyl phosphate D-mannose, human uterine homolog + dimannosyl-glucosaminyl-acylphosphatidylinositol (H3) -> H+ + 0.1 dolichyl phosphate(2-) + trimannosyl-glucosaminyl-acylphosphatidylinositol (H4)  (endoplasmic reticulum)
   Genes: PIGB
   Evidence: PMID 8861954

32. H2 mannosyltransferase, endoplasmic reticulum
   0.1 Dolichyl phosphate D-mannose, human uterine homolog + mannosyl-glucosaminyl-acylphosphatidylinositiol (H2) -> H+ + 0.1 dolichyl phosphate(2-) + dimannosyl-glucosaminyl-acylphosphatidylinositol (H3)  (endoplasmic reticulum)
   Genes: PIGV
   Evidence: PMID 15623507

33. GlcN-acylPI mannosyltransferase, endoplasmic reticulum
   0.1 Dolichyl phosphate D-mannose, human uterine homolog + glucosaminyl-acylphosphatidylinositol -> H+ + 0.1 dolichyl phosphate(2-) + mannosyl-glucosaminyl-acylphosphatidylinositiol (H2)  (endoplasmic reticulum)
   Genes: (PIGM) and (PIGX)
   Evidence: PMID 11226175, 15635094

34. RE1441, EC 2.7.1.68
   1-phosphatidyl-1D-myo-inositol(1-) + ATP(3-) <-> H+ + 1-phosphatidyl-1D-myo-inositol 5-phosphate(3-) + ADP(3-)  (Golgi apparatus)
   Genes: (PIP5K1B) or (PIP5K1C) or (PIP5K1A)
   Evidence: PMID 10231032, 10358929, 11493657, 9211928

35. RE2972, EC 2.7.1.67
   ATP(3-) + 1-phosphatidyl-1D-myo-inositol 5-phosphate(3-) <-> H+ + ADP(3-) + phosphatidylinositol 4,5-bisphosphate  (Golgi apparatus)
   Genes: (PI4KA) or (PI4KB)
   Evidence: PMID 10358929, 11493657, 7961848, 9211928

36. RE1957, EC 2.7.1.68
   ATP(3-) + 1-phosphatidyl-1D-myo-inositol 3,5-bisphosphate(5-) <-> H+ + ADP(3-) + 1-phosphatidyl-1D-myo-inositol 3,4,5-trisphosphate(7-)  (Golgi apparatus)
   Genes: (PIP5K1B) or (PIP5K1C) or (PIP5K1A)
   Evidence: PMID 10231032, 10358929, 11493657, 9211928

37. RE2973, EC 2.7.1.137
   ATP(3-) + 1-phosphatidyl-1D-myo-inositol 5-phosphate(3-) <-> H+ + ADP(3-) + 1-phosphatidyl-1D-myo-inositol 3,5-bisphosphate(5-)  (Golgi apparatus)
   Genes: (PIK3C2A) or (PIK3C2B) or (PIK3C2G)
   Evidence: PMID 10358929, 11493657, 9043658, 9211928

38. RE2974, EC 2.7.1.68
   ATP(3-) + 1-phosphatidyl-1D-myo-inositol 3-phosphate(3-) <-> H+ + ADP(3-) + 1-phosphatidyl-1D-myo-inositol 3,5-bisphosphate(5-)  (Golgi apparatus)
   Genes: (PIP5K1B) or (PIP5K1C) or (PIP5K1A)
   Evidence: PMID 10231032, 10358929, 11493657, 9211928

39. RE1447, EC 3.1.3.66
   H2O + phosphatidylinositol 4,5-bisphosphate <-> phosphate + 1-phosphatidyl-1D-myo-inositol 5-phosphate(3-)  (nucleus)
   Evidence: PMID 11756679, 7556092, 7567999, 9295334, 9356448

40. RE1448, EC 3.1.3.67
   H2O + 1-phosphatidyl-1D-myo-inositol 5-phosphate(3-) <-> 1-phosphatidyl-1D-myo-inositol(1-) + phosphate  (nucleus)
   Evidence: PMID 7556092, 9367831

41. RE3272, EC 3.1.3.66
   H2O + 1-phosphatidyl-1D-myo-inositol 4-phosphate(3-) <-> 1-phosphatidyl-1D-myo-inositol(1-) + phosphate  (nucleus)
   Evidence: PMID 7556092

42. RE2973, EC 2.7.1.137
   ATP(3-) + 1-phosphatidyl-1D-myo-inositol 5-phosphate(3-) <-> H+ + ADP(3-) + 1-phosphatidyl-1D-myo-inositol 3,5-bisphosphate(5-)  (nucleus)
   Genes: (PIK3C2A) or (PIK3C2B) or (PIK3C2G)
   Evidence: PMID 10358929, 11493657, 9043658, 9211928

43. RE2974, EC 2.7.1.68
   ATP(3-) + 1-phosphatidyl-1D-myo-inositol 3-phosphate(3-) <-> H+ + ADP(3-) + 1-phosphatidyl-1D-myo-inositol 3,5-bisphosphate(5-)  (nucleus)
   Evidence: PMID 10231032, 10358929, 11493657, 9211928

44. RE2974, EC 2.7.1.68
   ATP(4-) + 1-phosphatidyl-1D-myo-inositol 3-phosphate(3-) <-> ADP + H+ + 1-phosphatidyl-1D-myo-inositol 3,5-bisphosphate(5-)  (cytosol)
   Genes: (PIP5K1B) or (PIP5K1C) or (PIP4K2A) or (PIP4K2B) or (PIP4K2C) or (PIP5K1A)
   Evidence: PMID 10231032, 10358929, 11493657, 9211928

45. RE2973, EC 2.7.1.137
   ATP(4-) + 1-phosphatidyl-1D-myo-inositol 5-phosphate(3-) <-> ADP + H+ + 1-phosphatidyl-1D-myo-inositol 3,5-bisphosphate(5-)  (cytosol)
   Genes: (PIK3CA) or (PIK3CB) or (PIK3CG) or (PIK3C3) or (PIK3C2A) or (PIK3C2B) or (PIK3C2G)
   Evidence: PMID 10358929, 11493657, 9043658, 9211928

46. RE2974, EC 2.7.1.68
   ATP(4-) + 1-phosphatidyl-1D-myo-inositol 3-phosphate(3-) <-> ADP(3-) + H+ + 1-phosphatidyl-1D-myo-inositol 3,5-bisphosphate(5-)  (endoplasmic reticulum)
   Genes: (PIP4K2A) or (PIP4K2B) or (PIP4K2C)
   Evidence: PMID 10231032, 10358929, 11493657, 9211928

47. RE2973, EC 2.7.1.137
   ATP(4-) + 1-phosphatidyl-1D-myo-inositol 5-phosphate(3-) <-> ADP(3-) + H+ + 1-phosphatidyl-1D-myo-inositol 3,5-bisphosphate(5-)  (endoplasmic reticulum)
   Genes: (PIK3C2A) or (PIK3C2B) or (PIK3C2G)
   Evidence: PMID 10358929, 11493657, 9043658, 9211928

48. RE1441, EC 2.7.1.68
   ATP(4-) + 1-phosphatidyl-1D-myo-inositol(1-) <-> ADP(3-) + H+ + 1-phosphatidyl-1D-myo-inositol 5-phosphate(3-)  (endoplasmic reticulum)
   Genes: (PIP4K2A) or (PIP4K2B) or (PIP4K2C)
   Evidence: PMID 10231032, 10358929, 11493657, 9211928

49. RE1957, EC 2.7.1.68
   ATP(4-) + 1-phosphatidyl-1D-myo-inositol 3,5-bisphosphate(5-) <-> ADP(3-) + H+ + 1-phosphatidyl-1D-myo-inositol 3,4,5-trisphosphate(7-)  (endoplasmic reticulum)
   Genes: (PIP4K2A) or (PIP4K2B) or (PIP4K2C)
   Evidence: PMID 10231032, 10358929, 11493657, 9211928
   Note: IT - fixed proton

50. RE2972, EC 2.7.1.137
   ATP(4-) + 1-phosphatidyl-1D-myo-inositol 5-phosphate(3-) <-> ADP(3-) + H+ + phosphatidylinositol 4,5-bisphosphate  (endoplasmic reticulum)
   Genes: (PI4KA) or (PI4KB)
   Evidence: PMID 10358929, 11493657, 9043658, 9211928

51. RE3268, EC 3.1.3.67
   H2O + 1-phosphatidyl-1D-myo-inositol 3,4,5-trisphosphate(7-) <-> phosphate + 1-phosphatidyl-1D-myo-inositol 3,5-bisphosphate(5-)  (endoplasmic reticulum)
   Genes: TPTE2
   Evidence: PMID 7556092
   Note: IT - fixed proton

52. RE1448, EC 3.1.3.67
   H2O + 1-phosphatidyl-1D-myo-inositol 5-phosphate(3-) <-> phosphate + 1-phosphatidyl-1D-myo-inositol(1-)  (endoplasmic reticulum)
   Genes: TPTE2
   Evidence: PMID 7556092, 9367831

53. RE3273, EC 3.1.4.4
   H2O + 1-phosphatidyl-1D-myo-inositol(1-) <-> H+ + phosphatidate(2-) + myo-inositol  (endoplasmic reticulum)
   Genes: PLD1
   Evidence: PMID 3135804

54. RE3268, EC 3.1.3.67
   H2O + 1-phosphatidyl-1D-myo-inositol 3,4,5-trisphosphate(7-) <-> phosphate + 1D-myo-Inositol 3,4-bisphosphate  (cytosol)
   Evidence: PMID 7556092

55. RE3269, EC 3.1.3.66
   H2O + 1-phosphatidyl-1D-myo-inositol 3,5-bisphosphate(5-) <-> phosphate + 1-phosphatidyl-1D-myo-inositol 5-phosphate(3-)  (cytosol)
   Genes: (MTMR3) or (MTMR3) or (MTMR3)
   Evidence: PMID 7556092
   Note: Recin 1 had irreversible version - PI35P3P - GPR from PI35P3P was added - May 2011 IT

56. RE3270
   H2O + 1-phosphatidyl-1D-myo-inositol 3-phosphate(3-) <-> phosphate + 1-phosphatidyl-1D-myo-inositol(1-)  (cytosol)
   Evidence: PMID 7556092
   Note: IT - fixed proton

57. phosphatidylinositol N-acetylglucosaminyltransferase, EC 2.4.1.198
   1-phosphatidyl-1D-myo-inositol(1-) + UDP-N-acetyl-alpha-D-glucosamine(2-) -> H+ + UDP + 6-(N-acetyl-alpha-D-glucosaminyl)-1-phosphatidyl-1D-myo-inositol(1-)  (cytosol)
   Genes: (PIGC) and (PIGP) and (PIGH) and (PIGA) and (PIGQ) and (DPM2) or (PIGC) and (PIGP) and (PIGH) and (PIGQ) and (PIGA) and (DPM2) or (PIGP) and (PIGQ) and (PIGA) and (PIGH) and (PIGC) and (DPM2) or (PIGP) and (PIGA) and (PIGH) and (PIGQ) and (DPM2) and (PIGC) or (PIGP) and (PIGQ) and (PIGA) and (PIGH) and (PIGC) and (DPM2) or (PIGC) and (PIGP) and (PIGQ) and (PIGA) and (PIGH) and (DPM2) or (PIGP) and (PIGQ) and (PIGA) and (PIGH) and (PIGC) and (DPM2) or (PIGP) and (PIGQ) and (PIGA) and (PIGH) and (DPM2) and (PIGC) or (PIGP) and (PIGQ) and (PIGA) and (PIGH) and (PIGC) and (DPM2) or (PIGP) and (PIGA) and (PIGH) and (PIGQ) and (PIGC) and (DPM2) or (PIGP) and (PIGH) and (PIGQ) and (PIGA) and (DPM2) and (PIGC) or (PIGC) and (PIGP) and (PIGQ) and (PIGA) and (PIGH) and (DPM2) or (PIGP) and (PIGQ) and (PIGA) and (PIGH) and (DPM2) and (PIGC) or (PIGC) and (PIGP) and (PIGA) and (PIGH) and (PIGQ) and (DPM2) or (PIGP) and (PIGA) and (PIGH) and (PIGQ) and (DPM2) and (PIGC) or (PIGP) and (PIGA) and (PIGH) and (PIGQ) and (DPM2) and (PIGC) or (PIGC) and (PIGP) and (PIGQ) and (PIGA) and (PIGH) and (DPM2) or (PIGC) and (PIGP) and (PIGQ) and (PIGH) and (PIGA) and (DPM2) or (PIGC) and (PIGQ) and (PIGP) and (PIGA) and (PIGH) and (DPM2) or (PIGC) and (PIGQ) and (PIGP) and (PIGA) and (PIGH) and (DPM2) or (PIGP) and (PIGH) and (PIGA) and (PIGQ) and (DPM2) and (PIGC) or (PIGP) and (PIGA) and (PIGH) and (PIGQ) and (DPM2) and (PIGC) or (PIGC) and (PIGP) and (PIGH) and (PIGA) and (PIGQ) and (DPM2) or (PIGP) and (PIGQ) and (PIGH) and (PIGA) and (PIGC) and (DPM2) or (PIGC) and (PIGP) and (PIGQ) and (PIGH) and (PIGA) and (DPM2) or (PIGP) and (PIGQ) and (PIGA) and (PIGH) and (DPM2) and (PIGC) or (PIGC) and (PIGP) and (PIGA) and (PIGH) and (PIGQ) and (DPM2) or (PIGP) and (PIGH) and (PIGA) and (PIGQ) and (PIGC) and (DPM2) or (PIGC) and (PIGP) and (PIGA) and (PIGH) and (PIGQ) and (DPM2) or (PIGC) and (PIGP) and (PIGQ) and (PIGA) and (PIGH) and (DPM2) or (PIGC) and (PIGP) and (PIGA) and (PIGH) and (PIGQ) and (DPM2) or (PIGC) and (PIGP) and (PIGQ) and (PIGA) and (PIGH) and (DPM2) or (PIGC) and (PIGP) and (PIGA) and (PIGQ) and (PIGH) and (DPM2) or (PIGP) and (PIGA) and (PIGQ) and (PIGH) and (DPM2) and (PIGC) or (PIGP) and (PIGQ) and (PIGA) and (PIGH) and (DPM2) and (PIGC) or (PIGP) and (PIGQ) and (PIGA) and (PIGH) and (DPM2) and (PIGC) or (PIGP) and (PIGA) and (PIGH) and (PIGQ) and (PIGC) and (DPM2) or (PIGC) and (PIGP) and (PIGQ) and (PIGA) and (PIGH) and (DPM2) or (PIGP) and (PIGQ) and (PIGA) and (PIGH) and (DPM2) and (PIGC) or (PIGP) and (PIGA) and (PIGQ) and (PIGH) and (PIGC) and (DPM2) or (PIGQ) and (PIGP) and (PIGA) and (PIGH) and (PIGC) and (DPM2) or (PIGC) and (PIGQ) and (PIGP) and (PIGA) and (PIGH) and (DPM2) or (PIGP) and (PIGA) and (PIGH) and (PIGQ) and (DPM2) and (PIGC) or (PIGC) and (PIGQ) and (PIGP) and (PIGA) and (PIGH) and (DPM2) or (PIGC) and (PIGP) and (PIGQ) and (PIGA) and (PIGH) and (DPM2) or (PIGP) and (PIGA) and (PIGQ) and (PIGH) and (PIGC) and (DPM2) or (PIGC) and (PIGP) and (PIGQ) and (PIGA) and (PIGH) and (DPM2) or (PIGP) and (PIGH) and (PIGQ) and (PIGA) and (PIGC) and (DPM2) or (PIGC) and (PIGP) and (PIGQ) and (PIGA) and (PIGH) and (DPM2) or (PIGP) and (PIGC) and (PIGQ) and (PIGA) and (PIGH) and (DPM2) or (PIGP) and (PIGA) and (PIGH) and (PIGQ) and (DPM2) and (PIGC) or (PIGP) and (PIGQ) and (PIGH) and (PIGA) and (PIGC) and (DPM2) or (PIGP) and (PIGA) and (PIGH) and (PIGQ) and (DPM2) and (PIGC) or (PIGC) and (PIGP) and (PIGA) and (PIGH) and (PIGQ) and (DPM2) or (PIGQ) and (PIGP) and (PIGA) and (PIGH) and (PIGC) and (DPM2) or (PIGP) and (PIGQ) and (PIGA) and (PIGH) and (DPM2) and (PIGC) or (PIGP) and (PIGH) and (PIGA) and (PIGQ) and (DPM2) and (PIGC) or (PIGQ) and (PIGP) and (PIGA) and (PIGH) and (DPM2) and (PIGC) or (PIGC) and (PIGP) and (PIGA) and (PIGH) and (PIGQ) and (DPM2) or (PIGC) and (PIGP) and (PIGQ) and (PIGA) and (PIGH) and (DPM2) or (PIGC) and (PIGP) and (PIGA) and (PIGH) and (PIGQ) and (DPM2) or (PIGC) and (PIGP) and (PIGH) and (PIGA) and (PIGQ) and (DPM2) or (PIGC) and (PIGP) and (PIGA) and (PIGQ) and (PIGH) and (DPM2) or (PIGP) and (PIGQ) and (PIGH) and (PIGA) and (DPM2) and (PIGC) or (PIGQ) and (PIGP) and (PIGH) and (PIGA) and (PIGC) and (DPM2) or (PIGC) and (PIGP) and (PIGA) and (PIGQ) and (PIGH) and (DPM2) or (PIGC) and (PIGP) and (PIGQ) and (PIGH) and (PIGA) and (DPM2) or (PIGC) and (PIGP) and (PIGA) and (PIGH) and (PIGQ) and (DPM2) or (PIGC) and (PIGQ) and (PIGP) and (PIGA) and (PIGH) and (DPM2) or (PIGC) and (PIGP) and (PIGQ) and (PIGA) and (PIGH) and (DPM2) or (PIGP) and (PIGQ) and (PIGH) and (PIGA) and (DPM2) and (PIGC) or (PIGC) and (PIGP) and (PIGA) and (PIGQ) and (PIGH) and (DPM2)
   Evidence: PMID 10814524, 10907851, 11331941, 11418246, 12655644, 7680492, 8193350, 8407896, 8806613, 9325057, 9463366

58. N-acetylglucosaminylphosphatidylinositol deacetylase, EC 3.5.1.89
   H2O + 6-(N-acetyl-alpha-D-glucosaminyl)-1-phosphatidyl-1D-myo-inositol(1-) -> acetate + 6-(alpha-D-glucosaminyl)-1-phosphatidyl-1D-myo-inositol  (cytosol)
   Genes: PIGL
   Evidence: PMID 10085243, 14742432

59. glucosaminylphosphatidyl inositol acetyltransferase
   6-(alpha-D-glucosaminyl)-1-phosphatidyl-1D-myo-inositol + Palmitoyl-CoA (n-C16:0CoA) -> CoA + glucosaminyl-acylphosphatidylinositol  (cytosol)
   Genes: PIGW
   Evidence: PMID 14517336
   Note: EC 2.3.-.- NCD

60. RE3273, EC 3.1.4.4
   H2O + 1-phosphatidyl-1D-myo-inositol(1-) <-> H+ + phosphatidate(2-) + myo-inositol  (cytosol)
   Genes: PLD2
   Evidence: PMID 3135804

61. RE3273, EC 3.1.4.4
   H2O + 1-phosphatidyl-1D-myo-inositol(1-) <-> H+ + phosphatidate(2-) + myo-inositol  (Golgi apparatus)
   Genes: PLD1
   Evidence: PMID 3135804
   Note: IT - changed to 1 h[c]

62. RE1447, EC 3.1.3.66
   H2O + phosphatidylinositol 4,5-bisphosphate <-> phosphate + 1-phosphatidyl-1D-myo-inositol 5-phosphate(3-)  (mitochondrion)
   Genes: OXSM
   Evidence: PMID 11756679, 7556092, 7567999, 9295334, 9356448

63. RE2972, EC 2.7.1.67
   ATP(4-) + 1-phosphatidyl-1D-myo-inositol 5-phosphate(3-) <-> H+ + ADP + phosphatidylinositol 4,5-bisphosphate  (mitochondrion)
   Genes: (PI4KA) or (PI4KB)
   Evidence: PMID 10358929, 11493657, 7961848, 9211928